A KEGG organism pathway
Organism: Anas platyrhynchos (mallard) (Eukaryotes > Animals > Birds > Anseriformes) (part 1 of 3)
The steps and any description are KEGG's general ones. This genome's genes are matched to them by orthology.

Reaction sequence 1:
1) Glycine <=> 5-Aminolevulinate. Succinyl-CoA + Glycine <=> 5-Aminolevulinate + CoA + CO2 (R00830, EC 2.3.1.37). Catalysed by 5-aminolevulinate synthase: ALAS1 (101793120).
2) 5-Aminolevulinate <=> Porphobilinogen. 2 5-Aminolevulinate <=> Porphobilinogen + 2 H2O (R00036, EC 4.2.1.24). Catalysed by porphobilinogen synthase: ALAD (101797189).
3) Porphobilinogen <=> Hydroxymethylbilane. 4 Porphobilinogen + H2O <=> Hydroxymethylbilane + 4 Ammonia (R00084, EC 2.5.1.61). Catalysed by hydroxymethylbilane synthase: HMBS (101799203).
4) Hydroxymethylbilane <=> Uroporphyrinogen III. Hydroxymethylbilane <=> Uroporphyrinogen III + H2O (R03165, EC 4.2.1.75). Catalysed by uroporphyrinogen-III synthase: UROS (101803009).
5) Uroporphyrinogen III <=> Coproporphyrinogen III. Uroporphyrinogen III <=> Coproporphyrinogen III + 4 CO2 (R03197, EC 4.1.1.37). Catalysed by uroporphyrinogen decarboxylase: UROD (101794950).
6) Coproporphyrinogen III <=> Protoporphyrinogen IX. Coproporphyrinogen III + Oxygen <=> Protoporphyrinogen IX + 2 CO2 + 2 H2O (R03220, EC 1.3.3.3). Catalysed by coproporphyrinogen III oxidase: CPOX (101804003).
7) Protoporphyrinogen IX <=> Protoporphyrin. Protoporphyrinogen IX + 3 Oxygen <=> Protoporphyrin + 3 Hydrogen peroxide (R03222, EC 1.3.3.4). Catalysed by protoporphyrinogen/coproporphyrinogen III oxidase: PPOX (119715359).
8) Protoporphyrin <=> Heme. Protoporphyrin + Fe2+ <=> Heme + 2 H+ (R00310, EC 4.98.1.1). Catalysed by protoporphyrin/coproporphyrin ferrochelatase: FECH (101796583).

Reaction sequence 2:
1) Acetyl-CoA <=> Acetoacetyl-CoA. 2 Acetyl-CoA <=> CoA + Acetoacetyl-CoA (R00238, EC 2.3.1.16, 2.3.1.9). Catalysed by acetyl-CoA C-acetyltransferase: ACAT1 (101789922), ACAT2 (101793009); acetyl-CoA acyltransferase 2: ACAA2 (101791052); acetyl-CoA acyltransferase: HADHB (101799509); acetyl-CoA acyltransferase 1: ACAA1 (101797981).
2) Acetoacetyl-CoA + Acetyl-CoA <=> (S)-3-Hydroxy-3-methylglutaryl-CoA. (S)-3-Hydroxy-3-methylglutaryl-CoA + CoA <=> Acetyl-CoA + H2O + Acetoacetyl-CoA (R01978, EC 2.3.3.10). Catalysed by hydroxymethylglutaryl-CoA synthase: HMGCS1 (101801408), HMGCS2 (101802964).
3) (S)-3-Hydroxy-3-methylglutaryl-CoA <=> (R)-Mevalonate. (R)-Mevalonate + CoA + 2 NADP+ <=> (S)-3-Hydroxy-3-methylglutaryl-CoA + 2 NADPH + 2 H+ (R02082, EC 1.1.1.34). Catalysed by hydroxymethylglutaryl-CoA reductase (NADPH): HMGCR (101805369).
4) (R)-Mevalonate <=> (R)-5-Phosphomevalonate. ATP + (R)-Mevalonate <=> ADP + (R)-5-Phosphomevalonate (R02245, EC 2.7.1.36). Catalysed by mevalonate kinase: MVK (119718538).
5) (R)-5-Phosphomevalonate <=> (R)-5-Diphosphomevalonate. ATP + (R)-5-Phosphomevalonate <=> ADP + (R)-5-Diphosphomevalonate (R03245, EC 2.7.4.2). Catalysed by phosphomevalonate kinase: PMVK (101796838).
6) (R)-5-Diphosphomevalonate <=> Isopentenyl diphosphate. ATP + (R)-5-Diphosphomevalonate <=> ADP + Orthophosphate + Isopentenyl diphosphate + CO2 (R01121, EC 4.1.1.33). Catalysed by diphosphomevalonate decarboxylase: MVD (119718135).
7) Isopentenyl diphosphate <=> Dimethylallyl diphosphate (R01123, EC 5.3.3.2). Catalysed by isopentenyl-diphosphate Delta-isomerase: IDI1 (101792434).

Reaction sequence 3:
1) Dimethylallyl diphosphate + Isopentenyl diphosphate <=> Geranyl diphosphate. Dimethylallyl diphosphate + Isopentenyl diphosphate <=> Diphosphate + Geranyl diphosphate (R01658, EC 2.5.1.1). Catalysed by farnesyl diphosphate synthase: FDPS (119713762); geranylgeranyl diphosphate synthase, type III: GGPS1 (101801532).
2) Geranyl diphosphate + Isopentenyl diphosphate <=> trans,trans-Farnesyl diphosphate. Geranyl diphosphate + Isopentenyl diphosphate <=> Diphosphate + trans,trans-Farnesyl diphosphate (R02003, EC 2.5.1.10). Catalysed by farnesyl diphosphate synthase: FDPS; geranylgeranyl diphosphate synthase, type III: GGPS1.
3) trans,trans-Farnesyl diphosphate + Isopentenyl diphosphate <=> Geranylgeranyl diphosphate. trans,trans-Farnesyl diphosphate + Isopentenyl diphosphate <=> Diphosphate + Geranylgeranyl diphosphate (R02061, EC 2.5.1.29). Catalysed by geranylgeranyl diphosphate synthase, type III: GGPS1.

Reaction sequence 4 (genes listed for only part of it):
1) trans,trans-Farnesyl diphosphate <=> Presqualene diphosphate. 2 trans,trans-Farnesyl diphosphate <=> Diphosphate + Presqualene diphosphate (R00702, EC 2.5.1.21). Catalysed by farnesyl-diphosphate farnesyltransferase: FDFT1 (101796770).
2) Presqualene diphosphate <=> Squalene. Presqualene diphosphate + NADPH + H+ <=> Diphosphate + Squalene + NADP+ (R02872, EC 2.5.1.21). Catalysed by farnesyl-diphosphate farnesyltransferase: FDFT1.
3) Squalene <=> (S)-2,3-Epoxysqualene. Squalene + Oxygen + [Reduced NADPH---hemoprotein reductase] <=> (S)-2,3-Epoxysqualene + [Oxidized NADPH---hemoprotein reductase] + H2O (R02874, EC 1.14.14.17). Catalysed by squalene monooxygenase: SQLE (101802617).
4) (S)-2,3-Epoxysqualene <=> Lanosterol (R03199, EC 5.4.99.7). Catalysed by lanosterol synthase: LSS (101801199).
5) Lanosterol <=> 4,4-Dimethyl-5alpha-cholesta-8,14,24-trien-3beta-ol. Lanosterol + 3 [Reduced NADPH---hemoprotein reductase] + 3 Oxygen <=> 4,4-Dimethyl-5alpha-cholesta-8,14,24-trien-3beta-ol + Formate + 3 [Oxidized NADPH---hemoprotein reductase] + 4 H2O (R05640, EC 1.14.14.154). Catalysed by sterol 14alpha-demethylase: CYP51A1 (101791330).
6) 4,4-Dimethyl-5alpha-cholesta-8,14,24-trien-3beta-ol <=> 14-Demethyllanosterol. 14-Demethyllanosterol + NADP+ <=> 4,4-Dimethyl-5alpha-cholesta-8,14,24-trien-3beta-ol + NADPH + H+ (R05639, EC 1.3.1.70). Catalysed by Delta14-sterol reductase (lamin-B receptor): LBR (101800362).
7) 14-Demethyllanosterol <=> 4alpha-Methylzymosterol-4-carboxylate. 14-Demethyllanosterol + 6 Ferrocytochrome b5 + 3 Oxygen + 6 H+ <=> 4alpha-Methylzymosterol-4-carboxylate + 6 Ferricytochrome b5 + 4 H2O (R07509, EC 1.14.18.9). Catalysed by methylsterol monooxygenase: MSMO1 (101804996).
8) 4alpha-Methylzymosterol-4-carboxylate <=> 3-Keto-4-methylzymosterol. 4alpha-Methylzymosterol-4-carboxylate + NADP+ <=> 3-Keto-4-methylzymosterol + NADPH + H+ + CO2 (R07494, EC 1.1.1.170). Catalysed by sterol-4alpha-carboxylate 3-dehydrogenase (decarboxylating): NSDHL (101790127).
9) 3-Keto-4-methylzymosterol <=> 4alpha-Methylzymosterol. 3-Keto-4-methylzymosterol + NADPH + H+ <=> 4alpha-Methylzymosterol + NADP+ (R07495, EC 1.1.1.270). Catalysed by 17beta-estradiol 17-dehydrogenase / 3beta-hydroxysteroid 3-dehydrogenase: HSD17B7 (101799136).
10) 4alpha-Methylzymosterol <=> 4alpha-Carboxy-5alpha-cholesta-8,24-dien-3beta-ol. 4alpha-Methylzymosterol + 6 Ferrocytochrome b5 + 3 Oxygen + 6 H+ <=> 4alpha-Carboxy-5alpha-cholesta-8,24-dien-3beta-ol + 6 Ferricytochrome b5 + 4 H2O (R12403, EC 1.14.18.9). Catalysed by methylsterol monooxygenase: MSMO1.
11) 4alpha-Carboxy-5alpha-cholesta-8,24-dien-3beta-ol <=> Zymosterone. 4alpha-Carboxy-5alpha-cholesta-8,24-dien-3beta-ol + NADP+ <=> Zymosterone + NADPH + H+ + CO2 (R12404, EC 1.1.1.170). Catalysed by sterol-4alpha-carboxylate 3-dehydrogenase (decarboxylating): NSDHL.
12) Zymosterone <=> Zymosterol. Zymosterone + NADPH + H+ <=> Zymosterol + NADP+ (R12405, EC 1.1.1.270). Catalysed by 17beta-estradiol 17-dehydrogenase / 3beta-hydroxysteroid 3-dehydrogenase: HSD17B7.
13) Zymosterol <=> Fecosterol. Reaction R04427. No gene is listed for this step.
14) Fecosterol => Episterol. Reaction R07497. No gene is listed for this step.
15) Episterol <=> 5-Dehydroepisterol. Episterol + 2 Ferrocytochrome b5 + Oxygen + 2 H+ <=> 5-Dehydroepisterol + 2 Ferricytochrome b5 + 2 H2O (R07491, EC 1.14.19.20). Catalysed by Delta7-sterol 5-desaturase: SC5D (101803446).
16) 5-Dehydroepisterol <=> Ergosta-5,7,22,24(28)-tetraen-3beta-ol. Reaction R07506. No gene is listed for this step.
17) Ergosta-5,7,22,24(28)-tetraen-3beta-ol <=> Ergosterol. Reaction R05641. No gene is listed for this step.
18) Ergosterol => Vitamin D2. Ergosterol + hn <=> Vitamin D2 (R03677). Non-enzymatic.

Reaction sequence 5 (genes listed for only part of it):
1) D-Ribulose 1,5-bisphosphate <=> 2-Phosphoglycolate + 3-Phospho-D-glycerate. Reaction R03140. No gene is listed for this step.
2) 2-Phosphoglycolate <=> Glycolate. 2-Phosphoglycolate + H2O <=> Glycolate + Orthophosphate (R01334, EC 3.1.3.18). Catalysed by phosphoglycolate phosphatase: PGP (113845227).
3) Glycolate + Oxygen <=> Glyoxylate + Hydrogen peroxide (R00475, EC 1.1.3.15). Catalysed by (S)-2-hydroxy-acid oxidase: HAO2 (101792535), HAO1 (101804979).
4) Hydrogen peroxide <=> Oxygen. 2 Hydrogen peroxide <=> Oxygen + 2 H2O (R00009, EC 1.11.1.6). Catalysed by catalase: CAT (101803207).
5) From the product of step 3: Glyoxylate + L-Glutamate <=> 2-Oxoglutarate + Glycine. Glycine + 2-Oxoglutarate <=> Glyoxylate + L-Glutamate (R00372, EC 2.6.1.44). Catalysed by alanine-glyoxylate transaminase / (R)-3-amino-2-methylpropionate-pyruvate transaminase: AGXT2 (101799853); alanine-glyoxylate transaminase / serine-glyoxylate transaminase / serine-pyruvate transaminase: AGXT (101789792).
- Alternative to step 5: Glyoxylate => Glycine. L-Alanine + Glyoxylate <=> Pyruvate + Glycine (R00369, EC 2.6.1.44). Catalysed by alanine-glyoxylate transaminase / (R)-3-amino-2-methylpropionate-pyruvate transaminase: AGXT2; alanine-glyoxylate transaminase / serine-glyoxylate transaminase / serine-pyruvate transaminase: AGXT.
6) Glycine <=> L-Serine. 5,10-Methylenetetrahydrofolate + Glycine + H2O <=> Tetrahydrofolate + L-Serine (R00945, EC 2.1.2.1). Catalysed by glycine hydroxymethyltransferase: SHMT1 (101802281), SHMT2 (101803642).
7) L-Serine + Glyoxylate <=> Hydroxypyruvate + Glycine (R00588, EC 2.6.1.45). Catalysed by alanine-glyoxylate transaminase / serine-glyoxylate transaminase / serine-pyruvate transaminase: AGXT.
8) Hydroxypyruvate <=> D-Glycerate. D-Glycerate + NAD+ <=> Hydroxypyruvate + NADH + H+ (R01388, EC 1.1.1.81). Catalysed by glyoxylate/hydroxypyruvate reductase: GRHPR (101789544). Alternatively: D-Glycerate + NADP+ <=> Hydroxypyruvate + NADPH + H+ (R01392, EC 1.1.1.79, 1.1.1.81). Catalysed by glyoxylate/hydroxypyruvate reductase: GRHPR.
9) D-Glycerate <=> 3-Phospho-D-glycerate. Reaction R01514. No gene is listed for this step.
10) From the product of step 7: Glycine <=> Ammonia. Glycine + Tetrahydrofolate + NAD+ <=> 5,10-Methylenetetrahydrofolate + Ammonia + CO2 + NADH + H+ (R01221, EC 1.4.1.27). Catalysed by glycine cleavage system P protein (glycine dehydrogenase): GLDC (101791583); dihydrolipoyl dehydrogenase: DLD (101801299), DLD (119716295); glycine cleavage system T protein (aminomethyltransferase): AMT (113845106); glycine cleavage system H protein: GCSH (101801260).

Reaction sequence 6 (genes listed for only part of it):
1) Ammonia <=> L-Glutamine. ATP + L-Glutamate + Ammonia <=> ADP + Orthophosphate + L-Glutamine (R00253, EC 6.3.1.2). Catalysed by glutamine synthetase: 101794703, GLUL (101799450).
2) L-Glutamine <=> Carbamoyl phosphate. 2 ATP + L-Glutamine + HCO3- + H2O <=> 2 ADP + Orthophosphate + L-Glutamate + Carbamoyl phosphate (R00575, EC 6.3.5.5). Catalysed by carbamoyl-phosphate synthase / aspartate carbamoyltransferase / dihydroorotase: CAD (119716457).
3) Carbamoyl phosphate <=> L-Citrulline. Carbamoyl phosphate + L-Ornithine <=> Orthophosphate + L-Citrulline (R01398, EC 2.1.3.3). Catalysed by ornithine carbamoyltransferase: OTC (101792882).
4) L-Citrulline <=> N-(L-Arginino)succinate. ATP + L-Citrulline + L-Aspartate <=> AMP + Diphosphate + N-(L-Arginino)succinate (R01954, EC 6.3.4.5). Catalysed by argininosuccinate synthase: ASS1 (101794186).
5) N-(L-Arginino)succinate <=> L-Arginine. N-(L-Arginino)succinate <=> Fumarate + L-Arginine (R01086, EC 4.3.2.1). Catalysed by argininosuccinate lyase: ASL (101796068), 101804602.
6) L-Arginine <=> CO2 + Ammonia. Reaction R13308. No gene is listed for this step.

Reaction sequence 7 (genes listed for only part of it):
1) Acetyl-CoA + Oxaloacetate <=> Citrate. Citrate + CoA <=> Acetyl-CoA + H2O + Oxaloacetate (R00351, EC 2.3.3.1). Catalysed by citrate synthase: CS (119714631).
2) Citrate <=> cis-Aconitate. Citrate <=> cis-Aconitate + H2O (R01325, EC 4.2.1.3). Catalysed by aconitate hydratase: ACO1 (101789751), ACO2 (101794896).
3) cis-Aconitate <=> Isocitrate. Isocitrate <=> cis-Aconitate + H2O (R01900, EC 4.2.1.3). Catalysed by aconitate hydratase: ACO1, ACO2.
4) Isocitrate <=> Glyoxylate. Reaction R00479. No gene is listed for this step.
5) Acetyl-CoA + Glyoxylate => (S)-Malate. Reaction R00472 or R00473 then R10612. No gene is listed for this step.
6) (S)-Malate <=> Oxaloacetate. (S)-Malate + NAD+ <=> Oxaloacetate + NADH + H+ (R00342, EC 1.1.1.37). Catalysed by malate dehydrogenase: MDH1 (101794999); malate dehydrogenase: MDH2 (101804610).

Further reactions:
- Obtusifoliol <=> 4alpha-Methyl-5alpha-ergosta-8,14,24(28)-trien-3beta-ol. Obtusifoliol + 3 [Reduced NADPH---hemoprotein reductase] + 3 Oxygen <=> 4alpha-Methyl-5alpha-ergosta-8,14,24(28)-trien-3beta-ol + Formate + 3 [Oxidized NADPH---hemoprotein reductase] + 4 H2O (R05731, EC 1.14.14.154). Catalysed by sterol 14alpha-demethylase: CYP51A1.
- Delta7-Avenasterol <=> 5-Dehydroavenasterol. Delta7-Avenasterol + 2 Ferrocytochrome b5 + Oxygen + 2 H+ <=> 5-Dehydroavenasterol + 2 Ferricytochrome b5 + 2 H2O (R07486, EC 1.14.19.20). Catalysed by Delta7-sterol 5-desaturase: SC5D.
- 5-Dehydroavenasterol <=> Isofucosterol (R07487, EC 1.3.1.21). Catalysed by 7-dehydrocholesterol reductase: DHCR7 (101800178).
- Isofucosterol <=> beta-Sitosterol. Isofucosterol + NADPH + H+ <=> beta-Sitosterol + NADP+ (R07488, EC 1.3.1.-). Catalysed by Delta24-sterol reductase: DHCR24 (101802248).
- 5-Dehydroepisterol <=> 24-Methylenecholesterol (R07492, EC 1.3.1.21). Catalysed by 7-dehydrocholesterol reductase: DHCR7.
- 24-Methylenecholesterol <=> Campesterol. 24-Methylenecholesterol + NADPH + H+ <=> Campesterol + NADP+ (R07493, EC 1.3.1.-). Catalysed by Delta24-sterol reductase: DHCR24.
- OPC8-CoA <=> trans-2-Enoyl-OPC8-CoA. OPC8-CoA + FAD <=> trans-2-Enoyl-OPC8-CoA + FADH2 (R07888, EC 1.3.3.6). Catalysed by acyl-CoA oxidase: ACOX1 (101800606), ACOX3 (101800622).
- 3-Oxo-OPC8-CoA <=> OPC6-CoA. OPC6-CoA + Acetyl-CoA <=> CoA + 3-Oxo-OPC8-CoA (R07891, EC 2.3.1.16). Catalysed by acetyl-CoA acyltransferase 1: ACAA1.
- OPC6-CoA <=> trans-2-Enoyl-OPC6-CoA. OPC6-CoA + FAD <=> trans-2-Enoyl-OPC6-CoA + FADH2 (R07892, EC 1.3.3.6). Catalysed by acyl-CoA oxidase: ACOX1, ACOX3.
- 3-Oxo-OPC6-CoA <=> OPC4-CoA. OPC4-CoA + Acetyl-CoA <=> CoA + 3-Oxo-OPC6-CoA (R07895, EC 2.3.1.16). Catalysed by acetyl-CoA acyltransferase 1: ACAA1.
- OPC4-CoA <=> trans-2-Enoyl-OPC4-CoA. OPC4-CoA + FAD <=> trans-2-Enoyl-OPC4-CoA + FADH2 (R07896, EC 1.3.3.6). Catalysed by acyl-CoA oxidase: ACOX1, ACOX3.
- 3-Oxo-OPC4-CoA <=> (+)-7-Isojasmonic acid CoA. (+)-7-Isojasmonic acid CoA + Acetyl-CoA <=> CoA + 3-Oxo-OPC4-CoA (R07899, EC 2.3.1.16). Catalysed by acetyl-CoA acyltransferase 1: ACAA1.
- 3-Methyl-2-oxobutanoic acid <=> L-Valine. L-Valine + 2-Oxoglutarate <=> 3-Methyl-2-oxobutanoic acid + L-Glutamate (R01214, EC 2.6.1.42). Catalysed by branched-chain amino acid aminotransferase: BCAT1 (101799002).
- (S)-3-Methyl-2-oxopentanoic acid <=> L-Isoleucine. L-Isoleucine + 2-Oxoglutarate <=> (S)-3-Methyl-2-oxopentanoic acid + L-Glutamate (R02199, EC 2.6.1.42). Catalysed by branched-chain amino acid aminotransferase: BCAT1.
- L-Glutamate <=> L-Glutamyl-tRNA(Glu). tRNA(Glu) + L-Glutamate + ATP <=> L-Glutamyl-tRNA(Glu) + Diphosphate + AMP (R05578, EC 6.1.1.17). Catalysed by glutamyl-tRNA synthetase: EARS2 (101794546); bifunctional glutamyl/prolyl-tRNA synthetase: EPRS1 (101794263).
- alpha-D-Sedoheptulopyranose 7-phosphate <=> 2-epi-5-epi-Valiolone. alpha-D-Sedoheptulopyranose 7-phosphate <=> 2-epi-5-epi-Valiolone + Orthophosphate (R10937, EC 4.2.3.152). Catalysed by 2-epi-5-epi-valiolone synthase: 101799904.
- Riboflavin <=> FMN. ATP + Riboflavin <=> ADP + FMN (R00549, EC 2.7.1.26). Catalysed by riboflavin kinase: RFK (101797712), 110351624.
- FMN <=> FAD. ATP + FMN <=> Diphosphate + FAD (R00161, EC 2.7.7.2). Catalysed by FAD synthetase: FLAD1 (119713789).
- 4-Hydroxybenzoate + all-trans-Polyprenyl diphosphate <=> 4-Hydroxy-3-polyprenylbenzoate. all-trans-Polyprenyl diphosphate + 4-Hydroxybenzoate <=> 4-Hydroxy-3-polyprenylbenzoate + Diphosphate (R05000, EC 2.5.1.39). Catalysed by 4-hydroxybenzoate polyprenyltransferase: COQ2 (101797636).
- 2-Methoxy-6-all-trans-polyprenyl-1,4-benzoquinol <=> 5-Methoxy-2-methyl-3-(all-trans-polyprenyl)benzene-1,4-diol. S-Adenosyl-L-methionine + 2-Methoxy-6-all-trans-polyprenyl-1,4-benzoquinol <=> S-Adenosyl-L-homocysteine + 5-Methoxy-2-methyl-3-(all-trans-polyprenyl)benzene-1,4-diol (R09737, EC 2.1.1.201). Catalysed by 2-methoxy-6-polyprenyl-1,4-benzoquinol methylase: COQ5 (101791186).
- 5-Methoxy-2-methyl-3-(all-trans-polyprenyl)benzene-1,4-diol <=> 3-Demethylubiquinol. 5-Methoxy-2-methyl-3-(all-trans-polyprenyl)benzene-1,4-diol + Reduced acceptor + Oxygen <=> 3-Demethylubiquinol + Acceptor + H2O (R12067, EC 1.14.99.60). Catalysed by 3-demethoxyubiquinol 3-hydroxylase: COQ7 (101803000).
- D-Fructose 6-phosphate <=> D-Mannose 6-phosphate. D-Mannose 6-phosphate <=> D-Fructose 6-phosphate (R00772, EC 5.3.1.8). Catalysed by mannose-6-phosphate isomerase: MPI (101791739).
- D-Mannose 6-phosphate <=> D-Mannose 1-phosphate (R01818, EC 5.4.2.8). Catalysed by phosphomannomutase: PMM1 (101794514), PMM2 (101802718).
- D-Mannose 1-phosphate <=> GDP-mannose. GTP + D-Mannose 1-phosphate <=> Diphosphate + GDP-mannose (R00885, EC 2.7.7.13). Catalysed by mannose-1-phosphate guanylyltransferase: GMPPB (101793122), GMPPA (119717443).
- L-Methionine <=> S-Adenosyl-L-methionine. Orthophosphate + Diphosphate + S-Adenosyl-L-methionine <=> ATP + L-Methionine + H2O (R00177, EC 2.5.1.6). Catalysed by S-adenosylmethionine synthetase: 101790524, MAT1A (101799171), MAT2B (101799886), MAT2A (119713458).
- L-Tryptophan <=> Tryptamine. L-Tryptophan <=> Tryptamine + CO2 (R00685, EC 4.1.1.105, 4.1.1.28). Catalysed by aromatic-L-amino-acid/L-tryptophan decarboxylase: DDC (101796508).
- Amylose <=> Starch (R02110, EC 2.4.1.18). Catalysed by 1,4-alpha-glucan branching enzyme: GBE1 (101801800).
- L-Aspartate <=> beta-Alanine. L-Aspartate <=> beta-Alanine + CO2 (R00489, EC 4.1.1.11, 4.1.1.15). Catalysed by glutamate decarboxylase: GAD2 (101793517), GAD1 (101793835); sulfinoalanine decarboxylase / aspartate 1-decarboxylase: GADL1 (101798008).
- dTDP-glucose <=> dTDP-4-oxo-6-deoxy-D-glucose. dTDP-glucose <=> dTDP-4-oxo-6-deoxy-D-glucose + H2O (R06513, EC 4.2.1.46). Catalysed by dTDP-glucose 4,6-dehydratase: TGDS (101793273).
- Phenylpyruvate <=> L-Phenylalanine. L-Phenylalanine + 2-Oxoglutarate <=> Phenylpyruvate + L-Glutamate (R00694, EC 2.6.1.1, 2.6.1.5). Catalysed by tyrosine aminotransferase: TAT (101789874); aspartate aminotransferase, cytoplasmic: GOT1 (101803039); aspartate aminotransferase, mitochondrial: GOT2 (101803134).
- 24-Methylenecholesterol <=> 24-epi-Campesterol. 24-Methylenecholesterol + NADPH + H+ <=> 24-epi-Campesterol + NADP+ (R11096, EC 1.3.1.-). Catalysed by Delta24-sterol reductase: DHCR24.
- trans,trans-Farnesyl diphosphate <=> ditrans,polycis-Polyprenyl diphosphate. trans,trans-Farnesyl diphosphate + n Isopentenyl diphosphate <=> ditrans,polycis-Polyprenyl diphosphate + n Diphosphate (R05556, EC 2.5.1.87). Catalysed by ditrans,polycis-polyprenyl diphosphate synthase: DHDDS (101804205); dehydrodolichyl diphosphate syntase complex subunit NUS1: NUS1 (101791531).
- trans,trans-Farnesyl diphosphate <=> all-trans-Decaprenyl diphosphate. trans,trans-Farnesyl diphosphate + 7 Isopentenyl diphosphate <=> all-trans-Decaprenyl diphosphate + 7 Diphosphate (R09249, EC 2.5.1.91). Catalysed by decaprenyl-diphosphate synthase subunit 1: PDSS1 (101797438); decaprenyl-diphosphate synthase subunit 2: PDSS2 (101804694).
- trans,trans-Farnesyl diphosphate <=> S-Farnesyl protein. trans,trans-Farnesyl diphosphate + Protein-cysteine <=> S-Farnesyl protein + Diphosphate (R09844, EC 2.5.1.58). Catalysed by protein farnesyltransferase/geranylgeranyltransferase type-1 subunit alpha: FNTA (101793836).
- S-Farnesyl protein <=> Protein C-terminal S-farnesyl-L-cysteine. S-Farnesyl protein + H2O <=> Protein C-terminal S-farnesyl-L-cysteine + Peptide (R09845, EC 3.4.24.84). Catalysed by STE24 endopeptidase: ZMPSTE24 (101804121).
- Protein C-terminal S-farnesyl-L-cysteine <=> Protein C-terminal S-farnesyl-L-cysteine methyl ester. S-Adenosyl-L-methionine + Protein C-terminal S-farnesyl-L-cysteine <=> S-Adenosyl-L-homocysteine + Protein C-terminal S-farnesyl-L-cysteine methyl ester (R04496, EC 2.1.1.100). Catalysed by protein-S-isoprenylcysteine O-methyltransferase: ICMT (101796351).
- Farnesylcysteine <=> 2-trans,6-trans-Farnesal. Farnesylcysteine + Oxygen + H2O <=> 2-trans,6-trans-Farnesal + L-Cysteine + Hydrogen peroxide (R09562, EC 1.8.3.5, 1.8.3.6). Catalysed by prenylcysteine oxidase / farnesylcysteine lyase: PCYOX1 (119713556).
- Lanosterol <=> 4,4-Dimethyl-5alpha-cholesta-8,14,24-trien-3beta-ol. Lanosterol + 6 Reduced ferredoxin + 6 H+ + 3 Oxygen <=> 4,4-Dimethyl-5alpha-cholesta-8,14,24-trien-3beta-ol + Formate + 6 Oxidized ferredoxin + 4 H2O (R12323, EC 1.14.15.36). Catalysed by sterol 14alpha-demethylase: CYP51A1.
- Zymosterol <=> 5alpha-Cholest-8-en-3beta-ol. Zymosterol + NADPH + H+ <=> 5alpha-Cholest-8-en-3beta-ol + NADP+ (R07498, EC 1.3.1.72). Catalysed by Delta24-sterol reductase: DHCR24.
- Acyl-carrier protein + Malonyl-CoA <=> Malonyl-[acyl-carrier protein]. Malonyl-CoA + Acyl-carrier protein <=> CoA + Malonyl-[acyl-carrier protein] (R01626, EC 2.3.1.39). Catalysed by [acyl-carrier-protein] S-malonyltransferase: MCAT (101803798).
- Acetyl-CoA + Oxaloacetate <=> Citrate. ATP + Citrate + CoA <=> ADP + Orthophosphate + Acetyl-CoA + Oxaloacetate (R00352, EC 2.3.3.8). Catalysed by ATP citrate (pro-S)-lyase: ACLY (101793308).
- Acetyl-CoA <=> Malonyl-CoA. ATP + Acetyl-CoA + HCO3- <=> ADP + Orthophosphate + Malonyl-CoA (R00742, EC 6.4.1.2). Catalysed by acetyl-CoA carboxylase / biotin carboxylase 2: ACACB (119718533); acetyl-CoA carboxylase / biotin carboxylase 1: ACACA (101789891).
- Acetaldehyde <=> Acetate. Acetaldehyde + NAD+ + H2O <=> Acetate + NADH + H+ (R00710, EC 1.2.1.3). Catalysed by aldehyde dehydrogenase (NAD+): 101792386, 113839578, 113839590, 119713271, ALDH2 (119718518); aldehyde dehydrogenase family 9 member A1: ALDH9A1 (101799816); aldehyde dehydrogenase family 7 member A1: ALDH7A1 (101793275).
- Acetate <=> Acetyl-CoA. ATP + Acetate + CoA <=> AMP + Diphosphate + Acetyl-CoA (R00235, EC 6.2.1.1). Catalysed by acetyl-CoA synthetase: ACSS1 (101798249), ACSS2 (101803542).
- Propanoyl-CoA + Acetyl-CoA <=> 2-Methylacetoacetyl-CoA. Propanoyl-CoA + Acetyl-CoA <=> CoA + 2-Methylacetoacetyl-CoA (R00927, EC 2.3.1.16). Catalysed by acetyl-CoA acyltransferase 2: ACAA2; acetyl-CoA acyltransferase: HADHB; acetyl-CoA acyltransferase 1: ACAA1.
- cis-beta-D-Glucosyl-2-hydroxycinnamate <=> cis-2-Hydroxycinnamate. cis-beta-D-Glucosyl-2-hydroxycinnamate + H2O <=> cis-2-Hydroxycinnamate + D-Glucose (R04998, EC 3.2.1.21). Catalysed by beta-glucosidase: 101792137.
- Acetaldehyde <=> Acetate. Acetaldehyde + NADP+ + H2O <=> Acetate + NADPH + H+ (R00711, EC 1.2.1.5). Catalysed by aldehyde dehydrogenase (NAD(P)+): 101796911, 101798585.
- Very-long-chain acyl-CoA + Malonyl-CoA <=> Very-long-chain 3-oxoacyl-CoA. Very-long-chain acyl-CoA + Malonyl-CoA <=> Very-long-chain 3-oxoacyl-CoA + CO2 + CoA (R10825, EC 2.3.1.199). Catalysed by elongation of very long chain fatty acids protein 6: ELOVL6 (101796167), ELOVL3 (101800182); elongation of very long chain fatty acids protein 2: ELOVL2 (101796744); elongation of very long chain fatty acids protein 5: ELOVL5 (101795561); elongation of very long chain fatty acids protein 1: ELOVL1 (113844264); elongation of very long chain fatty acids protein 4: ELOVL4 (101790547), 101801566; elongation of very long chain fatty acids protein 7: ELOVL7 (101795175).
- Malonyl-CoA <=> Dodecanoyl-[acyl-carrier protein]. Malonyl-CoA + Acetyl-CoA <=> Dodecanoyl-[acyl-carrier protein] (R11671). Catalysed by [acyl-carrier-protein] S-malonyltransferase: MCAT.
- 4-Hydroxybenzoate + all-trans-Nonaprenyl diphosphate <=> 3-Nonaprenyl-4-hydroxybenzoate. all-trans-Nonaprenyl diphosphate + 4-Hydroxybenzoate <=> Diphosphate + 3-Nonaprenyl-4-hydroxybenzoate (R07273, EC 2.5.1.39). Catalysed by 4-hydroxybenzoate polyprenyltransferase: COQ2.
- (9Z,12Z,15Z)-Octadecatrienoic acid <=> Stearidonic acid. (9Z,12Z,15Z)-Octadecatrienoic acid + Reduced acceptor + Oxygen <=> Stearidonic acid + Acceptor + 2 H2O (R07861, EC 1.14.19.-). Catalysed by acyl-CoA 6-desaturase (Delta-6 desaturase): FADS2 (101798758).
- L-Aspartate <=> Oxaloacetate. L-Aspartate + 2-Oxoglutarate <=> Oxaloacetate + L-Glutamate (R00355, EC 2.6.1.1). Catalysed by aspartate aminotransferase, cytoplasmic: GOT1; aspartate aminotransferase, mitochondrial: GOT2.
- Pyruvate <=> Phosphoenolpyruvate. ATP + Pyruvate <=> ADP + Phosphoenolpyruvate (R00200, EC 2.7.1.40). Catalysed by pyruvate kinase: PKM (101790726).
- Pyruvate <=> Acetyl-CoA. Pyruvate + CoA + NAD+ <=> Acetyl-CoA + CO2 + NADH + H+ (R00209, EC 1.2.1.104). Catalysed by pyruvate dehydrogenase E1 component subunit alpha: PDHA1 (101791708); pyruvate dehydrogenase E1 component subunit beta: PDHB (101789682); dihydrolipoyl dehydrogenase: DLD; pyruvate dehydrogenase E2 component (dihydrolipoyllysine-residue acetyltransferase): DLAT (110354653).
- Oxaloacetate <=> Phosphoenolpyruvate. GTP + Oxaloacetate <=> GDP + Phosphoenolpyruvate + CO2 (R00431, EC 4.1.1.32). Catalysed by phosphoenolpyruvate carboxykinase (GTP): PCK1 (101793637).
- Oxaloacetate <=> Phosphoenolpyruvate. ITP + Oxaloacetate <=> IDP + Phosphoenolpyruvate + CO2 (R00726, EC 4.1.1.32). Catalysed by phosphoenolpyruvate carboxykinase (GTP): PCK1.
- Sinapyl alcohol <=> Syringyl lignin (R03919, EC 1.11.1.7). Catalysed by peroxiredoxin 6: PRDX6 (101804478).
- 3,4-Dihydroxy-L-phenylalanine <=> Dopamine. 3,4-Dihydroxy-L-phenylalanine <=> Dopamine + CO2 (R02080, EC 4.1.1.28). Catalysed by aromatic-L-amino-acid/L-tryptophan decarboxylase: DDC.
- Dopamine <=> 3,4-Dihydroxyphenylacetaldehyde. Dopamine + H2O + Oxygen <=> 3,4-Dihydroxyphenylacetaldehyde + Ammonia + Hydrogen peroxide (R04300, EC 1.4.3.21, 1.4.3.4). Catalysed by monoamine oxidase: 101792808, 101793000; primary-amine oxidase: 101792066, 101792268.
- L-Tyrosine <=> 3-(4-Hydroxyphenyl)pyruvate. L-Tyrosine + H2O + Oxygen <=> 3-(4-Hydroxyphenyl)pyruvate + Ammonia + Hydrogen peroxide (R00729, EC 1.4.3.2). Catalysed by L-amino-acid oxidase: IL4I1 (101790142).
- L-Tyrosine <=> 3,4-Dihydroxy-L-phenylalanine. L-Tyrosine + Oxygen <=> 3,4-Dihydroxy-L-phenylalanine + H2O (R00731, EC 1.14.18.1). Catalysed by tyrosinase: TYR (101791683).
- L-Tyrosine <=> 3-(4-Hydroxyphenyl)pyruvate. L-Tyrosine + 2-Oxoglutarate <=> 3-(4-Hydroxyphenyl)pyruvate + L-Glutamate (R00734, EC 2.6.1.1, 2.6.1.5). Catalysed by tyrosine aminotransferase: TAT; aspartate aminotransferase, cytoplasmic: GOT1; aspartate aminotransferase, mitochondrial: GOT2.
- L-Tyrosine <=> Tyramine. L-Tyrosine <=> Tyramine + CO2 (R00736, EC 4.1.1.28). Catalysed by aromatic-L-amino-acid/L-tryptophan decarboxylase: DDC.
- Tyramine <=> Dopamine. Tyramine + Oxygen + NADH + H+ <=> Dopamine + NAD+ + H2O (R02383, EC 1.14.18.1). Catalysed by tyrosinase: TYR.
- L-Tyrosine <=> 3,4-Dihydroxy-L-phenylalanine. L-Tyrosine + Tetrahydrobiopterin + Oxygen <=> 3,4-Dihydroxy-L-phenylalanine + 4a-Hydroxytetrahydrobiopterin (R07212, EC 1.14.16.2). Catalysed by tyrosine 3-monooxygenase: 101794316, TH (101794610).
- Coniferyl alcohol <=> Guaiacyl lignin (R02596, EC 1.11.1.7). Catalysed by peroxiredoxin 6: PRDX6.
- 4-Coumaryl alcohol <=> p-Hydroxyphenyl lignin (R04007, EC 1.11.1.7). Catalysed by peroxiredoxin 6: PRDX6.
- Dimethylallyl diphosphate <=> tRNA containing 6-isopentenyladenosine. Dimethylallyl diphosphate + tRNA adenine <=> Diphosphate + tRNA containing 6-isopentenyladenosine (R01122, EC 2.5.1.75). Catalysed by tRNA dimethylallyltransferase: TRIT1 (119713665).
- Menaquinone <=> Menaquinol. Menaquinone + H+ + NADH <=> Menaquinol + NAD+ (R02964, EC 1.6.5.2). Catalysed by NAD(P)H dehydrogenase (quinone): NQO1 (101802502).
- Menaquinol <=> 2,3-Epoxymenaquinone. 2,3-Epoxymenaquinone + Gla protein + H2O <=> Menaquinol + Gla protein precursor + CO2 + Oxygen (R09991, EC 4.1.1.90). Catalysed by vitamin K-dependent gamma-carboxylase: GGCX (119713508).
- Menaquinone <=> 2,3-Epoxymenaquinone. 2,3-Epoxymenaquinone + Dithiothreitol <=> Menaquinone + Oxidized dithiothreitol + H2O (R09992, EC 1.17.4.4). Catalysed by vitamin-K-epoxide reductase (warfarin-sensitive): VKORC1L1 (101798787).
- Phylloquinol <=> Phylloquinone. Phylloquinone + NADH + H+ <=> Phylloquinol + NAD+ (R03816, EC 1.6.5.2). Catalysed by NAD(P)H dehydrogenase (quinone): NQO1.
- Phylloquinone <=> Vitamin K1 epoxide. Phylloquinone + Oxidized dithiothreitol + H2O <=> Vitamin K1 epoxide + Dithiothreitol (R03511, EC 1.17.4.4). Catalysed by vitamin-K-epoxide reductase (warfarin-sensitive): VKORC1L1.
- Phylloquinol <=> Vitamin K1 epoxide. Gla protein + Vitamin K1 epoxide + H2O <=> Gla protein precursor + Phylloquinol + CO2 + Oxygen (R05144, EC 4.1.1.90). Catalysed by vitamin K-dependent gamma-carboxylase: GGCX.
- L-Histidine <=> Histamine. L-Histidine <=> Histamine + CO2 (R01167, EC 4.1.1.22). Catalysed by histidine decarboxylase: HDC (101793174).
- 2-Oxoglutarate <=> Succinyl-CoA. 2-Oxoglutarate + CoA + NAD+ <=> Succinyl-CoA + CO2 + NADH + H+ (R08549, EC 1.2.1.105). Catalysed by 2-oxoglutarate dehydrogenase E1 component: OGDHL (101794151), OGDH (119713474); dihydrolipoyl dehydrogenase: DLD; 2-oxoglutarate dehydrogenase E2 component (dihydrolipoamide succinyltransferase): DLST (101800749).
- L-Glutamate <=> L-Glutamyl 5-phosphate. ATP + L-Glutamate <=> ADP + L-Glutamyl 5-phosphate (R00239, EC 2.7.2.11). Catalysed by delta-1-pyrroline-5-carboxylate synthetase: ALDH18A1 (101804818).
- Uroporphyrinogen I <=> Coproporphyrinogen I. Uroporphyrinogen I <=> Coproporphyrinogen I + 4 CO2 (R04972, EC 4.1.1.37). Catalysed by uroporphyrinogen decarboxylase: UROD.
- Coproporphyrinogen III <=> Coproporphyrin III. Coproporphyrinogen III + 3 Oxygen <=> Coproporphyrin III + 3 Hydrogen peroxide (R04178, EC 1.3.3.15). Catalysed by protoporphyrinogen/coproporphyrinogen III oxidase: PPOX.
- Heme <=> Biliverdin. Heme + 3 [Reduced NADPH---hemoprotein reductase] + 3 Oxygen <=> Biliverdin + CO + Fe2+ + 3 [Oxidized NADPH---hemoprotein reductase] + 3 H2O (R00311, EC 1.14.14.18). Catalysed by heme oxygenase 1: HMOX1 (101805057); heme oxygenase 2: HMOX2 (101802288).
- Heme <=> Heme O. Heme + H2O + trans,trans-Farnesyl diphosphate <=> Heme O + Diphosphate (R07411, EC 2.5.1.141). Catalysed by heme o synthase: COX10 (101790381).
- Heme O <=> Heme A. Heme O + H2O + 2 Acceptor <=> Heme A + 2 Reduced acceptor (R07412, EC 1.17.99.9). Catalysed by heme a synthase: COX15 (101800616).
- 3-Phospho-D-glycerate <=> 3-Phospho-D-glyceroyl phosphate. ATP + 3-Phospho-D-glycerate <=> ADP + 3-Phospho-D-glyceroyl phosphate (R01512, EC 2.7.2.3). Catalysed by phosphoglycerate kinase: PGK1 (101794991).
- 3-Phospho-D-glycerate <=> 3-Phosphonooxypyruvate. 3-Phospho-D-glycerate + NAD+ <=> 3-Phosphonooxypyruvate + NADH + H+ (R01513, EC 1.1.1.95). Catalysed by D-3-phosphoglycerate dehydrogenase / 2-oxoglutarate reductase: PHGDH (101800594).
- L-Serine <=> Pyruvate. L-Serine <=> Pyruvate + Ammonia (R00220, EC 4.3.1.17, 4.3.1.19). Catalysed by threonine dehydratase: 101802992; L-serine/L-threonine ammonia-lyase: SDSL (113845347).
- L-Serine <=> O-Phospho-L-serine. O-Phospho-L-serine + H2O <=> L-Serine + Orthophosphate (R00582, EC 3.1.3.3). Catalysed by phosphoserine phosphatase: PSPH (101792685).
- O-Phospho-L-serine <=> 3-Phosphonooxypyruvate. O-Phospho-L-serine + 2-Oxoglutarate <=> 3-Phosphonooxypyruvate + L-Glutamate (R04173, EC 2.6.1.52). Catalysed by phosphoserine aminotransferase: PSAT1 (101794860).
- L-Serine <=> L-Cysteine. L-Serine + Hydrogen sulfide <=> L-Cysteine + H2O (R00891, EC 4.2.1.22). Catalysed by cystathionine beta-synthase: 101797717, 101798015.
- L-Serine <=> L-Cystathionine. L-Serine + L-Homocysteine <=> L-Cystathionine + H2O (R01290, EC 4.2.1.22). Catalysed by cystathionine beta-synthase: 101797717, 101798015.
- L-Cystathionine <=> L-Cysteine. L-Cystathionine + H2O <=> L-Cysteine + Ammonia + 2-Oxobutanoate (R01001, EC 4.4.1.1). Catalysed by cystathionine gamma-lyase: CTH (101795717).
- L-Cystathionine <=> L-Homocysteine. L-Cystathionine + H2O <=> L-Homocysteine + Ammonia + Pyruvate (R01286, EC 4.4.1.13). Catalysed by kynurenine---oxoglutarate transaminase / cysteine-S-conjugate beta-lyase / glutamine---phenylpyruvate transaminase: KYAT3 (101796959), KYAT1 (101804188).
- L-Homocysteine <=> L-Methionine. 5-Methyltetrahydrofolate + L-Homocysteine <=> Tetrahydrofolate + L-Methionine (R00946, EC 2.1.1.13). Catalysed by 5-methyltetrahydrofolate--homocysteine methyltransferase: MTR (101793722).
- 2-Oxo-5-methylthiopentanoic acid <=> Homomethionine. 2-Oxo-5-methylthiopentanoic acid + L-Amino acid <=> Homomethionine + 2-Oxo acid (R08622, EC 2.6.1.-). Catalysed by branched-chain amino acid aminotransferase: BCAT1.
- L-Homocysteine <=> L-Methionine. Betaine + L-Homocysteine <=> N,N-Dimethylglycine + L-Methionine (R02821, EC 2.1.1.5). Catalysed by betaine-homocysteine S-methyltransferase: 101802407.
- D-Glycerate <=> 2-Phospho-D-glycerate. D-Glycerate + ATP <=> 2-Phospho-D-glycerate + ADP (R08572, EC 2.7.1.165). Catalysed by glycerate 2-kinase: GLYCTK (101794217).
- 2-Phospho-D-glycerate <=> Phosphoenolpyruvate. 2-Phospho-D-glycerate <=> Phosphoenolpyruvate + H2O (R00658, EC 4.2.1.11). Catalysed by enolase 1/2/3: ENO2 (101790984), ENO1 (101793724); enolase 4: ENO4 (101803706).
- 2-Phospho-D-glycerate <=> 3-Phospho-D-glycerate (R01518, EC 5.4.2.11). Catalysed by 2,3-bisphosphoglycerate-dependent phosphoglycerate mutase: PGAM1 (119717297); bisphosphoglycerate/phosphoglycerate mutase: BPGM (101803151).
- Ammonia <=> L-Glutamine. L-Glutamine + H2O <=> L-Glutamate + Ammonia (R00256, EC 3.5.1.2, 6.3.5.5). Catalysed by glutaminase: GLS (101803541); carbamoyl-phosphate synthase / aspartate carbamoyltransferase / dihydroorotase: CAD.
- L-Proline <=> (S)-1-Pyrroline-5-carboxylate. L-Proline + NAD+ <=> (S)-1-Pyrroline-5-carboxylate + NADH + H+ (R01248, EC 1.5.1.2). Catalysed by pyrroline-5-carboxylate reductase: PYCR3 (101792207), PYCR1 (101794049).
- L-Proline <=> (S)-1-Pyrroline-5-carboxylate. L-Proline + NADP+ <=> (S)-1-Pyrroline-5-carboxylate + NADPH + H+ (R01251, EC 1.5.1.2). Catalysed by pyrroline-5-carboxylate reductase: PYCR3, PYCR1.
- L-Proline <=> (S)-1-Pyrroline-5-carboxylate. L-Proline + Quinone <=> (S)-1-Pyrroline-5-carboxylate + Hydroquinone (R01253, EC 1.5.5.2). Catalysed by proline dehydrogenase: PRODH (101789528).
- ATP + Glycerol <=> ADP + sn-Glycerol 3-phosphate (R00847, EC 2.7.1.30). Catalysed by glycerol kinase: GK (101804521).
- ATP + Glycerone <=> ADP + Glycerone phosphate (R01011, EC 2.7.1.29). Catalysed by triose/dihydroxyacetone kinase / FAD-AMP lyase (cyclizing): TKFC (101791561).
- ADP <=> ATP. ATP + H2O <=> ADP + Orthophosphate (R00086, EC 3.6.1.15, 3.6.1.5, 3.6.1.-). Catalysed by adenosinetriphosphatase: ENTPD2 (101802470); apyrase: 101795263, ENTPD8 (101795762), 101796222, ENTPD1 (101801191), ENTPD3 (101804288); nucleoside-triphosphatase: NTPCR (101802010).
- ATP + 1-Acylglycerol <=> ADP + 1-Acyl-sn-glycerol 3-phosphate (R02757, EC 2.7.1.94). Catalysed by acylglycerol kinase: AGK (101801717).
- Links 1-Acylglycerol and Glycerol. 1-Acylglycerol + H2O <=> Glycerol + Fatty acid (R01351, EC 3.1.1.23). Catalysed by acylglycerol lipase: MGLL (101802983).
- Links Glycerol and D-Glyceraldehyde. Glycerol + NAD+ <=> D-Glyceraldehyde + NADH + H+ (R01036, EC 1.1.1.21). Catalysed by aldehyde reductase: 101803476, 101804508, 113839620, 113839621, 119717347.
- Links D-Glyceraldehyde and D-Glycerate. D-Glyceraldehyde + NAD+ + H2O <=> D-Glycerate + NADH + H+ (R01752, EC 1.2.1.3). Catalysed by aldehyde dehydrogenase (NAD+): 101792386, 113839578, 113839590, 119713271, ALDH2; aldehyde dehydrogenase family 9 member A1: ALDH9A1; aldehyde dehydrogenase family 7 member A1: ALDH7A1.

Name of this pathway: Biosynthesis of secondary metabolites - Anas platyrhynchos (mallard)
KEGG pathway apla01110
Class: Pathway map
